Carotenoid biosynthesis - Hydrogenophaga sp. YM1
KEGG pathway hyy00906
Organism: Hydrogenophaga sp. YM1 (Prokaryotes > Bacteria > Betaproteobacteria > Hydrogenophaga)
The steps and any description are KEGG's general ones. This genome's genes are matched to them by orthology.
Class: Metabolism > Metabolism of terpenoids and polyketides

Reactions
- Geranylgeranyl diphosphate => Prephytoene diphosphate. 2 Geranylgeranyl diphosphate <=> Diphosphate + Prephytoene diphosphate (R02065, EC 2.5.1.32). Catalysed by 15-cis-phytoene synthase: hpnD (JNX00_09085).
- Prephytoene diphosphate => 15-cis-Phytoene. Prephytoene diphosphate <=> Diphosphate + 15-cis-Phytoene (R04218, EC 2.5.1.32). Catalysed by 15-cis-phytoene synthase: hpnD.
- Prephytoene diphosphate => 15-cis-Phytoene. Prephytoene diphosphate <=> all-trans-Phytoene + Diphosphate (R07270, EC 2.5.1.32). Catalysed by 15-cis-phytoene synthase: hpnD.

Compounds on the reference map, across all species
Geranylgeranyl diphosphate; trans,trans-Farnesyl diphosphate; beta-Carotene; Prephytoene diphosphate; Presqualene diphosphate; all-trans-Phytoene; all-trans-Phytofluene; 15-cis-Phytoene; all-trans-zeta-Carotene; all-trans-Neurosporene; Lycopene; alpha-Carotene; beta-Zeacarotene; gamma-Carotene; Abscisate; Zeaxanthin; Antheraxanthin; Astaxanthin; Canthaxanthin; Capsanthin; Capsorubin; delta-Carotene; Zeinoxanthin; beta-Cryptoxanthin; Echinenone; Lutein; Neoxanthin; Neurosporaxanthin; Torulene; Violaxanthin; Strigol; Phaseic acid; 9'-cis-Neoxanthin; 9-cis-Violaxanthin; Xanthoxin; Xanthoxic acid; Abscisic aldehyde; Abscisic alcohol; 8'-Hydroxyabscisate; 9,9'-dicis-zeta-Carotene; 7,9,7',9'-tetracis-Lycopene; 1'-Hydroxy-gamma-carotene; 1'-Hydroxytorulene; 1'-Hydroxy-gamma-carotene glucoside; 1'-Hydroxy-gamma-carotene glucoside ester; 3,4-Dehydrolycopene; 3,4-Dehydrorhodopin; Anhydrorhodovibrin; Rhodovibrin; Hydroxyspirilloxanthin; Spirilloxanthin; 2-Ketospirilloxanthin; 2,2'-Diketospirilloxanthin; 3,4-Dihydroanhydrorhodovibrin; 3',4'-Dihydrorhodovibrin; 3,4,3',4'-Tetrahydrospirilloxanthin; Chloroxanthin; 3,4-Dihydrospheroidene; Demethylspheroidene; Spheroidene; Hydroxyspheroidene; Spheroidenone; Hydroxyspheroidenone; Chlorobactene; Hydroxychlorobactene; Hydroxychlorobactene glucoside; Hydroxychlorobactene glucoside ester; (2'S)-Deoxymyxol 2'-(2,4-di-O-methyl-alpha-L-fucoside); (3R,2'S)-Myxol 2'-(2,4-di-O-methyl-alpha-L-fucoside); (2'S)-Deoxymyxol 2'-alpha-L-fucoside; (3R,2'S)-Myxol 2'-alpha-L-fucoside; (3S,2'S)-4-Ketomyxol 2'-alpha-L-fucoside; Isorenieratene; 3'-Hydroxyechinenone; 3-Hydroxyechinenone; Phoenicoxanthin; Adonixanthin; Zeaxanthin diglucoside; Abscisic acid glucose ester; Dihydrophaseic acid; alpha-Cryptoxanthin; Thermocryptoxanthin; Thermozeaxanthin; Thermobiszeaxanthin; 4,4'-Diapophytoene; 4,4'-Diaponeurosporene; 4,4'-Diaponeurosporenic acid; Glucosyl-4,4'-diaponeurosporenoate; Staphyloxanthin; Rhodopinal; Rhodopinal glucoside; (2S,2'S)-Oscillol; (2S,2'S)-Oscillol 2,2'-di(alpha-L-fucoside); epsilon-Carotene; R.g.-Keto I; R.g.-Keto III; Thiothece-474; Okenone; Caloxanthin; Nostoxanthin; 7,8-Dihydro-beta-carotene; beta-Isorenieratene; Astaxanthin diester; Strigolactone ABC-rings; 5-Deoxystrigol; 7,9,9'-tricis-Neurosporene; 9,15,9'-tricis-zeta-Carotene; 15,9'-dicis-Phytofluene; 1-Hydroxy-1,2-dihydrolycopene; 4,4'-Diapolycopene; 4,4'-Diapolycopenedial; 4'-Apo-beta,psi-caroten-4'-al; 9-cis-beta-Carotene; 9-cis-10'-Apo-beta-carotenal; Carlactone; 4,4'-Diapolycopene-4,4'-dioate; Dihydroisopentenyldehydrorhodopin; Isopentenyldehydrorhodopin; Dihydrobisanhydrobacterioruberin; 1'-Hydroxy-1',2'-dihydro-beta,psi-caroten-4'-one; Bisanhydrobacterioruberin; Monoanhydrobacterioruberin; Bacterioruberin

Related pathways
- Terpenoid backbone biosynthesis
